One subsystem of Path2Models BMID000000140691, a genome-scale metabolic model of Rickettsia rickettsii str. Colombia: 1 reaction and 1 gene.
The model assigns no subsystems; reactions are grouped by the KEGG pathway of their KEGG reaction, so a group may be only a fragment of its pathway. Arrows are two-way because the pipeline did not curate directions.

1. delta2-isopentenyl-diphosphate:tRNA isopentenyltransferase, EC 2.5.1.75, 2.5.1.8
   Dimethylallyl diphosphate + polynucleotide <-> diphosphate(3-) + tRNA containing 6-isopentenyladenosine  (intracellular)
   Genes: RPL_03710

Subsystem: Zeatin biosynthesis